One subsystem of JB_bin_11_pep (JianfengLiu1/Biohydrogen_GEMs_iMeta), a genome-scale metabolic model of an organism or community that the file does not name: 8 reactions and 6 genes.
The model file names no subsystems; reactions are grouped by the subsystem or pathway that their identifiers have in BiGG, VMH, KEGG or MetaCyc, so a group may be only a fragment of its pathway.

reaction | equation | compartment | EC | gene rule | PMID
Isoleucine transaminase | 2-Oxoglutarate + L-Isoleucine <=> (S)-3-Methyl-2-oxopentanoate + L-Glutamate | cytosol | 2.6.1.42 | JB_bin_11_GM001891 | -
Leucine transaminase | 2-Oxoglutarate + L-Leucine <=> 4-Methyl-2-oxopentanoate + L-Glutamate | cytosol | 2.6.1.42, 2.6.1.6, 2.6.1.67 | JB_bin_11_GM001891 | -
Valine transaminase | 2-Oxoglutarate + L-Valine <=> 3-Methyl-2-oxobutanoate + L-Glutamate | cytosol | 2.6.1.42, 2.6.1.6 | JB_bin_11_GM001891 | -
2-isopropylmalate synthase | 3-Methyl-2-oxobutanoate + Acetyl-CoA + H2O => 3-Carboxy-3-hydroxy-4-methylpentanoate + CoA + H+ | cytosol | 2.3.3.13 | JB_bin_11_GM002317 or JB_bin_11_GM002323 | -
2-isopropylmalate hydratase | 2-Isopropylmaleate + H2O <=> 3-Carboxy-3-hydroxy-4-methylpentanoate | cytosol | 4.2.1.33 | JB_bin_11_GM002320 or (JB_bin_11_GM002319 and JB_bin_11_GM002320) | -
3-isopropylmalate dehydrogenase | 3-Carboxy-2-hydroxy-4-methylpentanoate + NAD+ => 3-Carboxy-4-methyl-2-oxopentanoate + H+ + NADH | cytosol | 1.1.1.85 | JB_bin_11_GM002315 | -
2-Oxo-4-methyl-3-carboxypentanoate decarboxylation | 3-Carboxy-4-methyl-2-oxopentanoate + H+ => 4-Methyl-2-oxopentanoate + CO2 | cytosol | 1.1.1.85 | JB_bin_11_GM002315 (can also be spontaneous) | -
3-isopropylmalate dehydratase | 3-Carboxy-2-hydroxy-4-methylpentanoate <=> 2-Isopropylmaleate + H2O | cytosol | 4.2.1.33 | JB_bin_11_GM002320 or (JB_bin_11_GM002319 and JB_bin_11_GM002320) | -

Subsystem: Valine, leucine, and isoleucine metabolism